AGORA2 Campylobacter jejuni subsp jejuni CG8421: Ubiquinone and other terpenoid-quinone biosynthesis
Organism: Campylobacter jejuni subsp jejuni CG8421
19 reactions and 8 genes.

1. S-adenosylmethione:2-demthylmenaquinone methyltransferase (menaquinone 8)
   2-Demethylmenaquinone 8 + S-Adenosyl-L-methionine <-> S-Adenosyl-L-homocysteine + H+ + Menaquinone 8  (cytosol)
   Genes: 478547.3.822.peg

2. Chorismate dehydratase
   chorismate -> 3-[(1-Carboxyvinyl)oxy]benzoate + H2O  (cytosol)
   Genes: 478547.3.1129.peg

3. Aminodeoxyfutalosine synthase
   3-[(1-Carboxyvinyl)oxy]benzoate + S-Adenosyl-L-methionine + H2O -> 6-Amino-6-deoxyfutalosine + Bicarbonate + L-methionine  (cytosol)
   Genes: 478547.3.1001.peg

4. Aminodeoxyfutalosine deaminase
   6-Amino-6-deoxyfutalosine + H2O -> Futalosinate + Ammonium  (cytosol)
   Genes: 478547.3.1371.peg

5. Futalosine hydrolase
   Futalosinate + H2O -> Dehypoxanthine futalosinate + Hypoxanthine  (cytosol)
   Genes: 478547.3.1371.peg

6. Dehypoxanthine futalosine:S-adenosyl-L-methionine oxidoreductase (cyclizing)
   S-Adenosyl-L-methionine + Dehypoxanthine futalosinate -> Cyclic dehypoxanthine futalosine + 5-Deoxyadenosine + H+ + L-methionine  (cytosol)
   Genes: 478547.3.33.peg

7. 1,4-dihydroxy-6-naphthoate synthase (predicted reaction)
   Cyclic dehypoxanthine futalosine -> 1,4-dihydroxy-6-naphthoate + D-Glyceraldehyde  (cytosol)
   Genes: 478547.3.447.peg

8. 1,4-dihydroxy-6-naphthoate octaprenyltransferase (predicted reaction)
   1,4-dihydroxy-6-naphthoate + H+ + all-trans-Octaprenyl diphosphate -> 2-Demethylmenaquinol 8 + CO2 + Diphosphate  (cytosol)
   Genes: 478547.3.105.peg or 478547.3.1495.peg

9. S-adenosylmethione:2-demthylmenaquinole methyltransferase (menaquinone 8), EC 2.1.1.163
   2-Demethylmenaquinol 8 + S-Adenosyl-L-methionine -> S-Adenosyl-L-homocysteine + H+ + Menaquinol 8  (cytosol)

10. Aminodeoxyfutalosine nucleosidase
   6-Amino-6-deoxyfutalosine + H2O -> Adenine + Dehypoxanthine futalosinate + H+  (cytosol)
   Genes: 478547.3.1371.peg

11. Chorismate pyruvate lyase, EC 4.1.3.40
   chorismate -> 4-hydroxybenzoate + Pyruvate  (cytosol)

12. Hydroxybenzoate octaprenyltransferase, EC 2.5.1.39
   4-hydroxybenzoate + all-trans-Octaprenyl diphosphate -> 3-Octaprenyl-4-hydroxybenzoate + Diphosphate  (cytosol)

13. Octaprenyl-hydroxybenzoate decarboxylase, EC 4.1.1.-
   3-Octaprenyl-4-hydroxybenzoate + H+ -> 2-Octaprenylphenol + CO2  (cytosol)

14. 2-Octaprenylphenol hydroxylase (anaerobic)
   2-Octaprenylphenol + 2 ATP + 3 H2O + NAD+ -> 2-Octaprenyl-6-hydroxyphenol + 2 ADP + 3 H+ + NADH + 2 phosphate  (cytosol)

15. 2-octaprenyl-6-hydroxyphenol methylase, EC 2.1.1.222, 2.1.1.64
   2-Octaprenyl-6-hydroxyphenol + S-Adenosyl-L-methionine -> 2-Octaprenyl-6-methoxyphenol + S-Adenosyl-L-homocysteine + H+  (cytosol)

16. 2-octaprenyl-6-methoxyphenol hydroxylase (anaerobic), EC 1.14.13.-
   2-Octaprenyl-6-methoxyphenol + 2 ATP + 3 H2O + NAD+ -> 2-Octaprenyl-6-methoxy-1,4-benzoquinol + 2 ADP + 3 H+ + NADH + 2 phosphate  (cytosol)

17. 2-Octaprenyl-6-methoxy-benzoquinol methylase, EC 2.1.1.201
   2-Octaprenyl-6-methoxy-1,4-benzoquinol + S-Adenosyl-L-methionine -> 2-Octaprenyl-3-methyl-6-methoxy- 1,4-benzoquinol + S-Adenosyl-L-homocysteine + H+  (cytosol)

18. 2-Octaprenyl-3-methyl-6-methoxy-1,4-benzoquinol hydroxylase (anaerobic), EC 1.14.13.-
   2-Octaprenyl-3-methyl-6-methoxy- 1,4-benzoquinol + 2 ATP + 3 H2O + NAD+ -> 2-Octaprenyl-3-methyl-5-hydroxy-6-methoxy-1,4-benzoquinol + 2 ADP + 3 H+ + NADH + 2 phosphate  (cytosol)

19. 3-Dimethylubiquinonol 3-methyltransferase, EC 2.1.1.64
   2-Octaprenyl-3-methyl-5-hydroxy-6-methoxy-1,4-benzoquinol + S-Adenosyl-L-methionine -> S-Adenosyl-L-homocysteine + H+ + Ubiquinol-8  (cytosol)